# Nucleotide metabolism - Ensifer aridi
KEGG pathway eaw01232
Organism: Ensifer aridi (Prokaryotes > Bacteria > Alphaproteobacteria > Ensifer)
Genes are placed on KEGG's reference pathway by orthology. The organism may not use every step.
Only part of this genome's gene assignments is listed here.
Class: Pathway map

[Pyrimidine deoxyribonucleotide biosynthesis, UDP => dTTP (module M00938, complete in this genome)]
1) UDP <=> dUDP. dUDP + Thioredoxin disulfide + H2O <=> Thioredoxin + UDP (R02018, EC 1.17.4.1). Catalysed by ribonucleoside-diphosphate reductase beta chain: nrdF (ACEP9W_28495).
2) dUDP <=> dUTP. ATP + dUDP <=> ADP + dUTP (R02331, EC 2.7.4.6). Catalysed by nucleoside-diphosphate kinase: ndk (ACEP9W_08140).
3) dUTP => dUMP. dUTP + H2O <=> dUMP + Diphosphate (R02100, EC 3.6.1.23). Catalysed by dUTP diphosphatase: dut (ACEP9W_12305).
4) dUMP => dTMP. 5,10-Methylenetetrahydrofolate + dUMP + NADPH + H+ <=> Tetrahydrofolate + dTMP + NADP+ (R06613, EC 2.1.1.148). Catalysed by thymidylate synthase (FAD): thyX (ACEP9W_22590).
5) dTMP => dTDP. ATP + dTMP <=> ADP + dTDP (R02094, EC 2.7.4.9). Catalysed by dTMP kinase: tmk (ACEP9W_05445).
6) dTDP <=> dTTP. ATP + dTDP <=> ADP + dTTP (R02093, EC 2.7.4.6). Catalysed by nucleoside-diphosphate kinase: ndk.

[Guanine ribonucleotide biosynthesis, IMP => GDP,GTP (module M00050, complete in this genome)]
1) IMP => Xanthosine 5'-phosphate. IMP + NAD+ + H2O <=> Xanthosine 5'-phosphate + NADH + H+ (R01130, EC 1.1.1.205). Catalysed by IMP dehydrogenase: guaB (ACEP9W_10225).
2) Xanthosine 5'-phosphate => GMP. ATP + Xanthosine 5'-phosphate + Ammonia <=> AMP + Diphosphate + GMP (R01230, EC 6.3.5.2). Catalysed by GMP synthase (glutamine-hydrolysing): guaA (ACEP9W_12495). Alternatively: ATP + Xanthosine 5'-phosphate + L-Glutamine + H2O <=> AMP + Diphosphate + GMP + L-Glutamate (R01231, EC 6.3.5.2). Catalysed by GMP synthase (glutamine-hydrolysing): guaA.
3) GMP <=> GDP. ATP + GMP <=> ADP + GDP (R00332, EC 2.7.4.8). Catalysed by guanylate kinase: gmk (ACEP9W_08230).
4) GDP <=> GTP. ATP + GDP <=> ADP + GTP (R00330, EC 2.7.4.6). Catalysed by nucleoside-diphosphate kinase: ndk.

[Adenine ribonucleotide degradation, AMP => Urate (module M00958, complete in this genome)]
1) AMP => IMP. Reaction R00181.
2) IMP => Inosine. IMP + H2O <=> Inosine + Orthophosphate (R01126, EC 3.1.3.5). Catalysed by 5'/3'-nucleotidase: surE (ACEP9W_06185).
3) From the substrate of step 1: AMP => Adenosine. AMP + H2O <=> Adenosine + Orthophosphate (R00183, EC 3.1.3.5). Catalysed by 5'/3'-nucleotidase: surE.
4) Adenosine => Inosine. Adenosine + H2O <=> Inosine + Ammonia (R01560, EC 3.5.4.4). Catalysed by purine-nucleoside/S-methyl-5'-thioadenosine phosphorylase / adenosine deaminase: pgeF (ACEP9W_01620).
5) Inosine <=> Hypoxanthine. Inosine + Orthophosphate <=> Hypoxanthine + alpha-D-Ribose 1-phosphate (R01863, EC 2.4.2.1). Catalysed by purine-nucleoside/S-methyl-5'-thioadenosine phosphorylase / adenosine deaminase: pgeF.
6) Hypoxanthine => Xanthine. Hypoxanthine + NAD+ + H2O <=> Xanthine + NADH + H+ (R01768, EC 1.17.1.4). Catalysed by xanthine dehydrogenase YagR molybdenum-binding subunit: ACEP9W_26500; xanthine dehydrogenase YagS FAD-binding subunit: ACEP9W_26505; xanthine dehydrogenase YagT iron-sulfur-binding subunit: ACEP9W_06775.
7) Xanthine => Urate. Xanthine + NAD+ + H2O <=> Urate + NADH + H+ (R02103, EC 1.17.1.4). Catalysed by xanthine dehydrogenase YagR molybdenum-binding subunit: ACEP9W_26500; xanthine dehydrogenase YagS FAD-binding subunit: ACEP9W_26505; xanthine dehydrogenase YagT iron-sulfur-binding subunit: ACEP9W_06775.

[Guanine ribonucleotide degradation, GMP => Urate (module M00959, complete in this genome)]
1) GMP => Guanosine. GMP + H2O <=> Guanosine + Orthophosphate (R01227, EC 3.1.3.5). Catalysed by 5'/3'-nucleotidase: surE.
2) Guanosine <=> Guanine. Guanosine + Orthophosphate <=> Guanine + alpha-D-Ribose 1-phosphate (R02147, EC 2.4.2.1). Catalysed by purine-nucleoside/S-methyl-5'-thioadenosine phosphorylase / adenosine deaminase: pgeF.
3) Guanine => Xanthine. Guanine + H2O <=> Xanthine + Ammonia (R01676, EC 3.5.4.3). Catalysed by guanine deaminase: guaD (ACEP9W_01195), guaD (ACEP9W_17920).
4) Xanthine => Urate. Reaction R02103 (ACEP9W_26500, ACEP9W_26505, ACEP9W_06775), as in step 7 of module M00958.

[Adenine ribonucleotide biosynthesis, IMP => ADP,ATP (module M00049, complete in this genome)]
1) IMP => N6-(1,2-Dicarboxyethyl)-AMP. Reaction R01135.
2) N6-(1,2-Dicarboxyethyl)-AMP => AMP. N6-(1,2-Dicarboxyethyl)-AMP <=> Fumarate + AMP (R01083, EC 4.3.2.2). Catalysed by adenylosuccinate lyase: purB (ACEP9W_04755).
3) AMP <=> ADP. Reaction R00127 or R00333.
4) ADP <=> ATP. ATP + NDP <=> ADP + Nucleoside triphosphate (R00331, EC 2.7.4.6). Catalysed by nucleoside-diphosphate kinase: ndk.

[Deoxyribonucleotide biosynthesis, ADP/GDP/CDP/UDP => dATP/dGTP/dCTP/dUTP (module M00053, partly present)]
1) ADP => dADP. dADP + Thioredoxin disulfide + H2O <=> Thioredoxin + ADP (R02017, EC 1.17.4.1). Catalysed by ribonucleoside-diphosphate reductase beta chain: nrdF.
2) dADP <=> dATP. ATP + dADP <=> ADP + dATP (R01137, EC 2.7.4.6). Catalysed by nucleoside-diphosphate kinase: ndk.
3) New starting compound: GDP => dGDP. dGDP + Thioredoxin disulfide + H2O <=> GDP + Thioredoxin (R02019, EC 1.17.4.1). Catalysed by ribonucleoside-diphosphate reductase beta chain: nrdF.
4) dGDP <=> dGTP. ATP + dGDP <=> ADP + dGTP (R01857, EC 2.7.4.6). Catalysed by nucleoside-diphosphate kinase: ndk.
5) New starting compound: CDP => dCDP. dCDP + Thioredoxin disulfide + H2O <=> Thioredoxin + CDP (R02024, EC 1.17.4.1). Catalysed by ribonucleoside-diphosphate reductase beta chain: nrdF.
6) dCDP <=> dCTP. ATP + dCDP <=> ADP + dCTP (R02326, EC 2.7.4.6). Catalysed by nucleoside-diphosphate kinase: ndk.
7) New starting compound: UDP <=> dUDP. Reaction R02018 (nrdF), as in step 1 of module M00938.
8) dUDP <=> dUTP. Reaction R02331 (ndk), as in step 2 of module M00938.

[Pyrimidine ribonucleotide biosynthesis, UMP => UDP/UTP,CDP/CTP (module M00052, partly present)]
1) UMP <=> UDP. ATP + UMP <=> ADP + UDP (R00158, EC 2.7.4.22). Catalysed by uridylate kinase: pyrH (ACEP9W_06360).
2) UDP <=> UTP. ATP + UDP <=> ADP + UTP (R00156, EC 2.7.4.6). Catalysed by nucleoside-diphosphate kinase: ndk.
3) UTP => CTP. Reaction R00571 or R00573.
4) CTP <=> CDP. ATP + CDP <=> ADP + CTP (R00570, EC 2.7.4.6). Catalysed by nucleoside-diphosphate kinase: ndk.

[Further reactions]
- Adenine => Hypoxanthine. Adenine + H2O <=> Hypoxanthine + Ammonia (R01244, EC 3.5.4.2). Catalysed by adenine deaminase: ade (ACEP9W_01305).
- Hypoxanthine => IMP. IMP + Diphosphate <=> Hypoxanthine + 5-Phospho-alpha-D-ribose 1-diphosphate (R01132, EC 2.4.2.8). Catalysed by hypoxanthine phosphoribosyltransferase: hpt (ACEP9W_17525).
- dGMP => Deoxyguanosine. dGMP + H2O <=> Deoxyguanosine + Orthophosphate (R01968, EC 3.1.3.5, 3.1.3.89). Catalysed by 5'/3'-nucleotidase: surE; 5'-nucleotidase: ACEP9W_08435, ACEP9W_30135.
- Guanine => GMP. GMP + Diphosphate <=> Guanine + 5-Phospho-alpha-D-ribose 1-diphosphate (R01229, EC 2.4.2.22, 2.4.2.8). Catalysed by hypoxanthine phosphoribosyltransferase: hpt; xanthine phosphoribosyltransferase: gpt (ACEP9W_05625).
- dGMP <=> dGDP. ATP + dGMP <=> ADP + dGDP (R02090, EC 2.7.4.8). Catalysed by guanylate kinase: gmk.
- Uracil => UMP. UMP + Diphosphate <=> Uracil + 5-Phospho-alpha-D-ribose 1-diphosphate (R00966, EC 2.4.2.9). Catalysed by uracil phosphoribosyltransferase: upp (ACEP9W_13605).
- UMP => Uridine. UMP + H2O <=> Uridine + Orthophosphate (R00963, EC 3.1.3.5). Catalysed by 5'/3'-nucleotidase: surE.
- CMP => Cytidine. CMP + H2O <=> Cytidine + Orthophosphate (R00511, EC 3.1.3.5). Catalysed by 5'/3'-nucleotidase: surE.
- CMP <=> CDP. ATP + CMP <=> ADP + CDP (R00512, EC 2.7.4.25). Catalysed by CMP/dCMP kinase: cmk (ACEP9W_12825).
- dUMP => dUDP. ATP + dUMP <=> ADP + dUDP (R02098, EC 2.7.4.9). Catalysed by dTMP kinase: tmk.
- dUMP => Deoxyuridine. dUMP + H2O <=> Deoxyuridine + Orthophosphate (R02102, EC 3.1.3.5, 3.1.3.89). Catalysed by 5'/3'-nucleotidase: surE; 5'-nucleotidase: ACEP9W_08435, ACEP9W_30135.
- dCMP => Deoxycytidine. dCMP + H2O <=> Deoxycytidine + Orthophosphate (R01664, EC 3.1.3.5, 3.1.3.89). Catalysed by 5'/3'-nucleotidase: surE; 5'-nucleotidase: ACEP9W_08435, ACEP9W_30135.
- dCMP <=> dCDP. ATP + dCMP <=> ADP + dCDP (R01665, EC 2.7.4.25). Catalysed by CMP/dCMP kinase: cmk.
- dTMP => Thymidine. dTMP + H2O <=> Thymidine + Orthophosphate (R01569, EC 3.1.3.5, 3.1.3.89). Catalysed by 5'/3'-nucleotidase: surE; 5'-nucleotidase: ACEP9W_08435, ACEP9W_30135.
- Thymidine <=> Thymine. Thymidine + Orthophosphate <=> Thymine + 2-Deoxy-D-ribose 1-phosphate (R01570, EC 2.4.2.4). Catalysed by thymidine phosphorylase: deoA (ACEP9W_13615).
- dTTP => dTMP. dTTP + H2O <=> dTMP + Diphosphate (R11323, EC 3.6.1.9). Catalysed by nucleoside triphosphate diphosphatase: mazG (ACEP9W_06510).
- Adenosine <=> Adenine. Adenosine + Orthophosphate <=> Adenine + alpha-D-Ribose 1-phosphate (R01561, EC 2.4.2.1). Catalysed by purine-nucleoside/S-methyl-5'-thioadenosine phosphorylase / adenosine deaminase: pgeF.
- Xanthine => Xanthosine 5'-phosphate. Xanthosine 5'-phosphate + Diphosphate <=> Xanthine + 5-Phospho-alpha-D-ribose 1-diphosphate (R02142, EC 2.4.2.22, 2.4.2.8). Catalysed by hypoxanthine phosphoribosyltransferase: hpt; xanthine phosphoribosyltransferase: gpt.
- Xanthosine 5'-phosphate => Xanthosine. Xanthosine 5'-phosphate + H2O <=> Xanthosine + Orthophosphate (R02719, EC 3.1.3.5). Catalysed by 5'/3'-nucleotidase: surE.
- ATP => AMP. ATP + H2O <=> AMP + Diphosphate (R00087, EC 3.6.1.9). Catalysed by nucleoside triphosphate diphosphatase: mazG.
- GTP => GMP. GTP + H2O <=> GMP + Diphosphate (R00426, EC 3.6.1.9). Catalysed by nucleoside triphosphate diphosphatase: mazG.
- UTP => UMP. UTP + H2O <=> UMP + Diphosphate (R00662, EC 3.6.1.9). Catalysed by nucleoside triphosphate diphosphatase: mazG.
- CTP => CMP. CTP + H2O <=> CMP + Diphosphate (R00515, EC 3.6.1.9). Catalysed by nucleoside triphosphate diphosphatase: mazG.
- XTP => Xanthosine 5'-phosphate. XTP + H2O <=> Xanthosine 5'-phosphate + Diphosphate (R02720, EC 3.6.1.66). Catalysed by XTP/dITP diphosphohydrolase: rdgB (ACEP9W_12145).
- dIDP <=> dITP. ATP + dIDP <=> ADP + dITP (R03530, EC 2.7.4.6). Catalysed by nucleoside-diphosphate kinase: ndk.
- dITP => 2'-Deoxyinosine 5'-phosphate. dITP + H2O <=> 2'-Deoxyinosine 5'-phosphate + Diphosphate (R03531, EC 3.6.1.66). Catalysed by XTP/dITP diphosphohydrolase: rdgB.
- 2'-Deoxyinosine 5'-phosphate => Deoxyinosine. 2'-Deoxyinosine 5'-phosphate + H2O <=> Deoxyinosine + Orthophosphate (R12958, EC 3.1.3.5, 3.1.3.89). Catalysed by 5'/3'-nucleotidase: surE; 5'-nucleotidase: ACEP9W_08435, ACEP9W_30135.
- IDP <=> ITP. ATP + IDP <=> ADP + ITP (R00722, EC 2.7.4.6). Catalysed by nucleoside-diphosphate kinase: ndk.
- dAMP => Deoxyadenosine. dAMP + H2O <=> Deoxyadenosine + Orthophosphate (R02088, EC 3.1.3.5, 3.1.3.89). Catalysed by 5'/3'-nucleotidase: surE; 5'-nucleotidase: ACEP9W_08435, ACEP9W_30135.

[Modules complete in this genome]
- Adenine ribonucleotide biosynthesis, IMP => ADP,ATP (M00049)
- Guanine ribonucleotide biosynthesis, IMP => GDP,GTP (M00050)
- Pyrimidine deoxyribonucleotide biosynthesis, UDP => dTTP (M00938)
- Guanine ribonucleotide degradation, GMP => Urate (M00959)
- Adenine ribonucleotide degradation, AMP => Urate (M00958)
